cleanWorkspace (franciscozorrilla/Chalmers-iGEM2018): Glycine, serine and threonine metabolism
Organism: an organism or community that the file does not name
4 reactions.

reaction | equation | compartment | EC | gene rule | PMID
L-threonine acetaldehyde-lyase (glycine-forming) | L-Threonine ⇌ Acetaldehyde + Glycine | system | 4.1.2.5 | - | -
L-Allothreonine acetaldehyde-lyase | L-Allothreonine ⇌ Acetaldehyde + Glycine | system | 4.1.2.5 | - | -
L-serine hydro-lyase [adding 1-C-(indol-3-yl)glycerol 3-phosphate; | L-Serine + Indoleglycerol phosphate → Glyceraldehyde 3-phosphate + H2O + L-Tryptophan | system | 4.2.1.20 | - | -
dihydrolipoylprotein:NAD+ oxidoreductase | NAD+ + Dihydrolipoylprotein → NADH + Lipoylprotein | system | 1.8.1.4 | - | -